Membrane bioenergetics in an organism or community that the file does not name
Subsystem of SRR9205884.asm1 (Gibbons-Lab/2021_microbiome_course_data), a genome-scale metabolic model of an organism or community that the file does not name. It holds 3 reactions and 4 genes.
The model file names no subsystems; reactions are grouped by the subsystem or pathway that their identifiers have in BiGG, VMH, KEGG or MetaCyc, so a group may be only a fragment of its pathway.

reaction | equation | compartment | EC | gene rule | PMID
CYTB_B2: Menaquinol oxidase  71 protons | 2 H+ [cytosol] + Menaquinol 7 [cytosol] + 0.5 O2 [cytosol] => H2O [cytosol] + 2 H+ [extracellular space] + Menaquinone 7 [cytosol] | several | - | k141_19_122 or (k141_19_122 and k141_25_176) | -
NADH4: NADH dehydrogenase  Menaquinone 7  no proton | H+ + Menaquinone 7 + NADH => Menaquinol 7 + NAD+ | cytosol | - | k141_62_48 | -
NTR3B: Nitrate reductase | 2 H+ [cytosol] + Menaquinol 7 [cytosol] + Nitrate [cytosol] => H2O [cytosol] + 2 H+ [extracellular space] + Menaquinone 7 [cytosol] + Nitrite [cytosol] | several | - | k141_50_99 | -

Genes: k141_19_122, k141_25_176, k141_62_48, k141_50_99